# Spermidine Biosynthesis and Metabolism (SMP0511138)

Organism: Bacteroides plebeius
Category: Metabolite Pathway / Metabolic
Propagated by homology from SMP0002097

## Description
Spermidine metabolism starts with S-adenosyl-L-methionine reacting with a hydrogen ion through a adenosylmethionine decarboxylase resulting in the release of a carbon dioxide and a S-adenosyl 3-(methylthio)propylamine. The later compound in turn reacts with putrescine resulting in the release of a hydrogen ion, a spermidine and a S-methyl-5'-thioadenosine. S-methyl-5'-thioadenosine in turn reacts with a water molecule through a 5-methylthioadenosine nucleosidase resulting in the release of a adenine and a S-methyl-5-thio-D-ribose which in in turn is released into the environment.